2702.455 (emmamglass/bacterialvaginosis_interactions), a genome-scale metabolic model of Gardnerella vaginalis: subsystems with one or two reactions
The model file names no subsystems; reactions are grouped by the subsystem or pathway that their identifiers have in BiGG, VMH, KEGG or MetaCyc, so a group may be only a fragment of its pathway.
Gene identifiers with a prefix, such as nac:AQV86_03005, appear to be sequence matches in KEGG and can belong to other species.

Aminoacyl-tRNA biosynthesis
- Glu-tRNA(Gln) + H2O + ATP + L-Glutamine <-> Gln-tRNA(Gln) + ADP + Phosphate + L-Glutamate + H+ in the cytosol. Glu-Trna(Gln):L-Glutamine Amido-Ligase(Adp-Forming) (EC 6.3.5.7), encoded by nac:AQV86_03005 or gvg:HMPREF0421_20063 or gvg:HMPREF0421_20065 or gvg:HMPREF0421_20064.
- Asn-tRNA(Asn) + ADP + Phosphate + L-Glutamate + 2 H+ <-> Asp-tRNA(Asn) + H2O + ATP + L-Glutamine in the cytosol. Asp-tRNA(Asn):L-glutamine amido-ligase (ADP-forming) (EC 6.3.5.6), encoded by nac:AQV86_03005 or gvg:HMPREF0421_20063 or gvg:HMPREF0421_20065 or gvg:HMPREF0421_20064.

Synthesis and degradation of ketone bodies
- Acetoacetyl-CoA + H2O + Acetyl-CoA -> HMG-CoA + CoA + H+ in the cytosol. Hydroxymethylglutaryl Coa Synthase, Mitochondrial (EC 2.3.3.10, 4.1.3.5), encoded by gva:HMPREF0424_0359.

Limonene and pinene degradation
- (4S,7R)-4-Isopropenyl-7-methyl-2-oxo-oxepanone + H2O -> (3S)-6-Hydroxy-3-isopropenyl-heptanoate + H+ in the cytosol. 4-isopropenyl-7-methyloxepan-2-one lactonohydrolase (EC 3.1.1.83), encoded by lmoi:VV02_08280.

Caprolactam degradation
- 2-Oxepanone + H2O -> 6-Hydroxyhexanoate + H+ in the cytosol. epsilon-Caprolactone lactonohydrolase (EC 3.1.1.-, 3.1.1.17), encoded by lmoi:VV02_08280.

Pentose and glucuronate interconversions
- 2-Dehydro-3-deoxy-D-xylonate <-> Pyruvate + Glycolaldehyde in the cytosol. 2-Dehydro-3-Deoxy-D-Pentonate Glycolaldehyde-Lyase (Pyruvate-Forming) (EC 4.1.2.28), encoded by est:DN752_12410.
- UTP + Glucose-1-phosphate <-> PPi + UDP-glucose in the cytosol. GALU (EC 2.7.7.9), encoded by gva:HMPREF0424_0790.

molybdenum cofactor biosynthesis
- Molybdopterin + ATP <-> 5'-O-{[({[(5aR,8R,9aR)-2-amino-4-oxo-6-sulfanyl-7-sulfido-3,5,5a,8,9a,10-hexahydro-4H-pyrano[3,2-g]pteridin-8-yl]methoxy}phosphinato)oxy]phosphinato}adenosine + PPi in the cytosol. ATP:molybdopterin adenylyltransferase (EC 2.7.7.75), encoded by bbay:A4V04_07180.
- Molybdate + 5'-O-{[({[(5aR,8R,9aR)-2-amino-4-oxo-6-sulfanyl-7-sulfido-3,5,5a,8,9a,10-hexahydro-4H-pyrano[3,2-g]pteridin-8-yl]methoxy}phosphinato)oxy]phosphinato}adenosine + H+ <-> Mo-molybdopterin + AMP + H2O in the cytosol. Adenylyl-Molybdopterin:Molybdate Molybdate Transferase (Amp-Forming) (EC 2.10.1.1), encoded by iva:Isova_2221 or aai:AARI_04680.

Sulfur metabolism
- Alkanesulfonate + FMNH2 + O2 <-> Sulfite + RCHO + H2O + FMN in the cytosol. alkanesulfonate, reduced-FMN:oxygen oxidoreductase (EC 1.14.14.5), encoded by pam:PANA_1376.

cyanate degradation
- H2CO3 + H+ <-> H2O + CO2 in the cytosol. Carbonic acid hydro-lyase (EC 4.2.1.1), encoded by gvh:HMPREF9231_0030.

Nitrogen metabolism
- Carbamate + ATP <-> ADP + Carbamoylphosphate in the cytosol. ATP:carbamate phosphotransferase (EC 2.7.2.2), encoded by haxi:HAALTHF_04080n or gva:HMPREF0424_0917 or taa:NMY3_02481 or gva:HMPREF0424_0918.

D-Alanine metabolism
- L-Alanine <-> D-Alanine in the cytosol. ALAR (EC 5.1.1.1), encoded by gva:HMPREF0424_1052 or coa:DR71_1499 or rrs:RoseRS_2559.
- 2 D-Alanine + ATP -> ADP + Phosphate + H+ + Ala-Ala in the cytosol. ALAALAr (EC 6.3.2.4), encoded by gva:HMPREF0424_1233.

Ubiquinone and other terpenoid-quinone biosynthesis
- L-Tyrosine + 2-Oxoglutarate <-> L-Glutamate + p-hydroxyphenylpyruvate in the cytosol. Tyrosine Transaminase (EC 2.6.1.1, 2.6.1.5, 2.6.1.57), encoded by gva:HMPREF0424_1220 or gva:HMPREF0424_0235.
- 1-4-Dihydroxy-2-naphthoate + Phytyl diphosphate -> Demethylphylloquinone + CO2 + PPi + 2 H+ in the cytosol. rxn04673 (EC 2.5.1.-), encoded by gva:HMPREF0424_0615.

Biotin metabolism
- BIOT + ATP -> Biotinyl-5-AMP + PPi in the cytosol. Biotin:CoA ligase (AMP-forming) (EC 6.2.1.11, 6.3.4.10, 6.3.4.11), encoded by gva:HMPREF0424_1201 or wci:WS105_0555.
- Apo-[carboxylase] + Biotinyl-5-AMP <-> Holo-[carboxylase] + AMP + 2 H+ in the cytosol. Biotinyl-5'-AMP:apo-[carboxylase] ligase (AMP-forming) (EC 6.3.4.10, 6.3.4.11, 6.3.4.15), encoded by gva:HMPREF0424_1201 or wci:WS105_0555.

Tryptophan metabolism
- Serotonin + Acetyl-CoA -> N-Acetylserotonin + CoA + H+ in the cytosol. Acetyl-CoA:aralkylamine N-acetyltransferase (EC 2.3.1.87), encoded by sff:FOB90_08355.
- Indole-3-acetamide + H2O -> Indoleacetate + NH3 in the cytosol. Indole Acetamide Hydrolase (EC 3.5.1.4), encoded by vei:Veis_0353 or lagg:B0E33_10030.

Biosynthesis of ansamycins
- Aminofructose 6-phosphate + ribose-5-phosphate <-> Iminoerythrose 4-phosphate + Sedoheptulose7-phosphate in the cytosol. 1-deoxy-1-imino-D-erythrose 4-phosphate synthase (EC 2.2.1.1), encoded by gva:HMPREF0424_0902.

Glutathione metabolism
- R-S-Cysteinylglycine + H2O <-> R-S-Alanine + Glycine in the cytosol. Cytosol Aminopeptidase (EC 3.4.11.1, 3.4.11.2, 3.4.11.23), encoded by gvh:HMPREF9231_0348.
- Cys-Gly + H2O <-> Glycine + L-Cysteine in the cytosol. L-cysteinylglycine dipeptidase (EC 3.4.11.1, 3.4.11.2, 3.4.11.23), encoded by gvh:HMPREF9231_0348.

Butirosin and neomycin biosynthesis
- NADPH + FMN + H+ <-> NADP + FMNH2 in the cytosol. FMN reductase (EC 1.5.1.-, 1.5.1.29, 1.5.1.38), encoded by gvg:HMPREF0421_20229.

Steroid hormone biosynthesis
- Estrone 3-sulfate + H2O -> Estrone + Sulfate + H+ in the cytosol. Estrone 3-sulfate sulfohydrolase (EC 3.1.6.1, 3.1.6.2), encoded by vir:X953_15095.

Ascorbate and aldarate metabolism
- L-Ascorbate + Protein N-pros-phosphohistidine <-> L-Ascorbate 6-phosphate + Protein histidine in the cytosol. rxn07486 (EC 2.7.1.69), encoded by gva:HMPREF0424_1264 or gva:HMPREF0424_1267 or gva:HMPREF0424_0633 or gva:HMPREF0424_1266.

Glycosphingolipid biosynthesis - ganglio series
- GM2 + H2O <-> N-Acetyl-beta-D-galactosamine + GM3 in the cytosol. N-Acetyl-D-galactosaminyl-(N-acetylneuraminyl)-D-galactosyl-D- glucosylceramide N-acetylhexosaminohydrolase (EC 3.2.1.52), encoded by vig:BKP57_05100.

glycerol degradation V
- Glycerone + Phosphoenolpyruvate -> Pyruvate + Glycerone-phosphate in the cytosol. Phosphoenolpyruvate:glycerone phosphotransferase (EC 2.7.1.121), encoded by aey:CDG81_05300.

Chlorocyclohexane and chlorobenzene degradation
- Chloroacetic acid + H2O <-> Cl- + H+ + Glycolate in the cytosol. Chloroacetic acid halidohydrolase (EC 3.8.1.2, 3.8.1.3), encoded by gva:HMPREF0424_0848.

Butanoate metabolism
- 4-Oxobutanoate + NADH + H+ <-> 4-Hydroxybutanoate + NAD in the cytosol. 4-Hydroxybutanoate:NAD+ oxidoreductase (EC 1.1.1.61, 1.2.1.16), encoded by gva:HMPREF0424_0561.

Biosynthesis of unsaturated fatty acids
- 3-Oxostearoyl-CoA + NADPH + H+ <-> 3-Hydroxystearoyl-CoA + NADP in the cytosol. rxn07573 (EC 1.1.1.-), encoded by dwd:DSCW_59060.

Benzoate degradation
- 3-oxoadipate-enol-lactone + H2O <-> 3-Oxoadipate + H+ in the cytosol. 4-Carboxymethylbut-3-en-4-olide enol-lactonohydrolase (EC 3.1.1.24), encoded by gau:GAU_3020.

Histidine metabolism
- imidazole acetol-phosphate + L-Glutamate <-> L-histidinol-phosphate + 2-Oxoglutarate in the cytosol. 5-Amino-2-oxopentanoate:2-oxoglutarate aminotransferase (EC 2.6.1.9), encoded by gva:HMPREF0424_0235.

Inositol phosphate metabolism
- Inositol 1-phosphate + H2O -> L-Inositol + Phosphate in the cytosol. 1D-myo-Inositol 1-phosphate phosphohydrolase (EC 3.1.3.25), encoded by gva:HMPREF0424_0896.
- Inositol 4-phosphate + H2O -> Phosphate + L-Inositol in the cytosol. 1D-myo-Inositol 4-phosphate phosphohydrolase (EC 3.1.3.25), encoded by gva:HMPREF0424_0896.

Cyanoamino acid metabolism
- H2O + (R)-Prunasin <-> Mandelonitrile + ALPHA-D-GLUCOSE in the cytosol. (R)-Prunasin beta-D-glucohydrolase (EC 3.2.1.118), encoded by noa:BKM31_32915.
- (R)-Prunasin + ALPHA-D-GLUCOSE <-> (R)-Amygdalin + H2O in the cytosol. amygdalin beta-glucosidase (EC 3.2.1.117), encoded by noa:BKM31_32915.

Phenylpropanoid biosynthesis
- beta-D-Glucosyl-2-coumarinate + H2O <-> 2-Coumarinate + beta-D-Glucose in the cytosol. Beta-D-Glucosyl-2-Coumarinate Glucohydrolase (EC 3.2.1.21), encoded by noa:BKM31_32915.

Fatty Acid Degradation
- 2 Acetyl-CoA <-> CoA + Acetoacetyl-CoA in the cytosol. Acetyl-Coa C-Acyltransferase, Putative / 3-Ketoacyl-Coa Thiolase, Putative (EC 2.3.1.9), encoded by gva:HMPREF0424_0362.

Fatty acid elongation
- Butyryl-CoA + Acetyl-CoA <-> 3-Oxohexanoyl-CoA + CoA in the cytosol. Acetyl-Coa C-Acyltransferase, Putative / 3-Ketoacyl-Coa Thiolase, Putative (EC 2.3.1.16, 2.3.1.9), encoded by gva:HMPREF0424_0362.

Styrene degradation
- Acrylamide + H2O -> Acrylate + NH3 in the cytosol. Acrylamidase (EC 3.5.1.4), encoded by vei:Veis_0353 or lagg:B0E33_10030.

superpathway of seleno-compound metabolism
- O-Acetyl-L-serine + Selenide <-> Selenocysteine + Acetate in the cytosol. O3-Acetyl-L-serine acetate-lyase (adding hydrogen sulfide) (EC 2.5.1.47), encoded by gvg:HMPREF0421_21031 or pfla:Pflav_073950.

enterobacterial common antigen biosynthesis
- UDP-N-acetylglucosamine + Undecaprenylphosphate <-> Undecaprenyl diphospho N-acetyl-glucosamine + UMP in the cytosol. Udp-N-Acetyl-D-Glucosamine:Undecaprenyl-Phosphate N-Acetyl-D-Glucosamine Phosphotransferase (EC 2.7.8.33), encoded by gva:HMPREF0424_1083.

hypotaurine degradation
- Pyruvate + Hypotaurine <-> 2-sulfinoacetaldehyde + L-Alanine in the cytosol. rxn42436_c (EC 2.6.1.77), no gene assigned.
- 2-sulfinoacetaldehyde + H2O <-> Acetaldehyde + Sulfite in the cytosol. rxn44232_c, no gene assigned.

pyoverdine I biosynthesis
- 2 N5-formyl-N5-hydroxy-L-ornithine + L-Lysine + L-2,4-Diaminobutyrate + L-Glutamate + L-Arginine + 2 L-Serine + L-Tyrosine + 2 L-Threonine <-> ferribactin + 12 H2O in the cytosol. RXN-11126, no gene assigned.
- 11 ATP + L-Glutamate + L-Lysine + L-Arginine + 2 L-Serine + L-Tyrosine + 2 L-Threonine + L-2,4-Diaminobutyrate + 2 N5-formyl-N5-hydroxy-L-ornithine <-> H2O + 11 PPi + 11 AMP + 22 H+ + ferribactin in the cytosol. rxn42091_c, no gene assigned.

L-methionine biosynthesis IV (archaea)
- 2 Reduced-ferredoxins + 3 H+ + H2S + L-Aspartate4-semialdehyde <-> 2 Oxidized-ferredoxins + H2O + Homocysteine in the cytosol. rxn41427_c (EC 2.8.1.m), no gene assigned.

cellulose degradation I (cellulosome)
- Cellotetraose + 3 H2O <-> 4 D-Glucose in the cytosol. rxn46555_c, no gene assigned.

superpathway of phospholipid biosynthesis I (bacteria)
- strcoa + Glycerol-3-phosphate <-> 1-octadecanoyl-sn-glycerol 3-phosphate + CoA in the cytosol. Acyl-Coa:Sn-Glycerol-3-Phosphate 1-O-Acyltransferase (EC 2.3.1.15), no gene assigned.

phosphopantothenate biosynthesis III (archaebacteria)
- H2O + 3-Methyl-2-oxobutanoate + 5,10-Methylenetetrahydromethanopterin <-> 2-Dehydropantoate + H4MPT in the cytosol. rxn46480_c (EC 2.1.2.11), no gene assigned.

poly(ribitol phosphate) wall teichoic acid biosynthesis I (B. subtilis)
- Undecaprenyl diphospho N-acetyl-glucosamine + UDP-N-acetyl-D-mannosamine <-> N-Acetyl-beta-D-mannosaminyl-1,4-N-acetyl-D- glucosaminyldiphosphoundecaprenol + UDP in the cytosol. Udp-N-Acetyl-D-Mannosamine:N-Acetyl-Beta-D-Glucosaminyldiphosphoundecaprenol Beta-1,4-N-Acetylmannosaminyltransferase (EC 2.4.1.187), no gene assigned.

L-proline biosynthesis II (from arginine)
- H2O + 2 H+ + Citrulline <-> CO2 + NH3 + Ornithine in the cytosol. L-Citrulline N5-carbamoyldihydrolase (EC 3.5.1.20), no gene assigned.

beta-Alanine metabolism
- 3-Oxopropanoate + L-Alanine <-> Pyruvate + beta-Alanine in the cytosol. L-Alanine:3-oxopropanoate aminotransferase (EC 2.6.1.18), no gene assigned.
- 3-Oxopropanoate + NAD + CoA <-> NADH + CO2 + Acetyl-CoA in the cytosol. 3-Oxopropanoate:Nad+ Oxidoreductase (Decarboxylating, Coa-Acetylating) (EC 1.2.1.18, 1.2.1.27), no gene assigned.

pyruvate to cytochrome bo oxidase electron transfer
- O2 [extracellular] + 2 Ubiquinol-8 [extracellular] + 4 H+ [extracellular] -> 2 Ubiquinone-8 [cytosol] + 2 H2O [cytosol] + 4 H+ [cytosol]. Ubiquinol Oxidase (EC 1.10.3.-), no gene assigned.

fructoselysine and psicoselysine degradation
- ATP + fructoselysine <-> Fructoselysine 6-phosphate + ADP + H+ in the cytosol. rxn11510 (EC 2.7.1.-, 2.7.1.218), no gene assigned.

Carotenoid biosynthesis
- 4,4'-Diaponeurosporene + 3 FADH2 -> Dehydrosqualene + 3 FAD in the cytosol. 4,4'-Diapophytoene:Fad Oxidoreductase (EC 1.3.8.o), no gene assigned.
- Dehydrosqualene -> 4,4'-Diaponeurosporene + 6 H+ in the cytosol. 4,4'-Diapophytoene:Fad Oxidoreductase (EC 1.3.8.2), no gene assigned.

assimilatory sulfate reduction II
- 3 H2O + H2S + 6 Oxidized-ferredoxins <-> 6 H+ + Sulfite + 6 Reduced-ferredoxins in the cytosol. SULFITE-REDUCTASE-FERREDOXIN-RXN (EC 1.8.7.1), no gene assigned.

nitrite-dependent anaerobic methane oxidation
- 2 NO <-> O2 + N2 in the cytosol. R09996, no gene assigned.

nitrogen fixation II (flavodoxin)
- H2O + ATP + 7 H+ + N2 + 6 Reduced-flavodoxins <-> ADP + Phosphate + 2 NH3 + 6 Oxidized-flavodoxins in the cytosol. Reduced Flavodoxin:Dinitrogen Oxidoreductase (Atp-Hydrolysing) (EC 1.19.6.1), no gene assigned.

hydrogen production I
- NAD + 2 H2 + 2 Oxidized-ferredoxins <-> NADH + 3 H+ + 2 Reduced-ferredoxins in the cytosol. bifurcating [FeFe] hydrogenase (EC 1.12.1.4), no gene assigned.